# Fatty acid metabolism - Anaerocolumna cellulosilytica
KEGG pathway acel01212
Organism: Anaerocolumna cellulosilytica (Prokaryotes > Bacteria > Clostridia > Anaerocolumna)
Projected from a reference pathway through KEGG orthologs, so not all of it need apply to this organism.
Class: Pathway map

## Fatty acid biosynthesis, elongation (module M00083, complete in this genome)
1. Acetyl-[acyl-carrier protein] + Malonyl-[acyl-carrier protein] => Acetoacetyl-[acp]. Acetyl-[acyl-carrier protein] + Malonyl-[acyl-carrier protein] <=> Acetoacetyl-[acp] + CO2 + Acyl-carrier protein (R04355, EC 2.3.1.179). Catalysed by 3-oxoacyl-[acyl-carrier-protein] synthase II: acsn021_07690, acsn021_07710, fabF (acsn021_36830).
2. Acetoacetyl-[acp] => (3R)-3-Hydroxybutanoyl-[acyl-carrier protein]. (3R)-3-Hydroxybutanoyl-[acyl-carrier protein] + NADP+ <=> Acetoacetyl-[acp] + NADPH + H+ (R04533, EC 1.1.1.100). Catalysed by 3-oxoacyl-[acyl-carrier protein] reductase: fabG_1 (acsn021_04420), acsn021_07720, acsn021_19780, fabG_2 (acsn021_36840), fabG_3 (acsn021_37810).
3. (3R)-3-Hydroxybutanoyl-[acyl-carrier protein] => But-2-enoyl-[acyl-carrier protein]. (3R)-3-Hydroxybutanoyl-[acyl-carrier protein] <=> But-2-enoyl-[acyl-carrier protein] + H2O (R04428, EC 4.2.1.59). Catalysed by 3-hydroxyacyl-[acyl-carrier-protein] dehydratase: fabZ_1 (acsn021_07700), fabZ_2 (acsn021_18910), fabZ_3 (acsn021_36810).
4. But-2-enoyl-[acyl-carrier protein] => Butyryl-[acp]. Butyryl-[acp] + NAD+ <=> But-2-enoyl-[acyl-carrier protein] + NADH + H+ (R04429, EC 1.3.1.9). Catalysed by enoyl-[acyl-carrier protein] reductase II: acsn021_36860.
5. Butyryl-[acp] + Malonyl-[acyl-carrier protein] => 3-Oxohexanoyl-[acp]. Butyryl-[acp] + Malonyl-[acyl-carrier protein] <=> 3-Oxohexanoyl-[acp] + CO2 + Acyl-carrier protein (R04952, EC 2.3.1.179). Catalysed by 3-oxoacyl-[acyl-carrier-protein] synthase II: acsn021_07690, acsn021_07710, fabF.
6. 3-Oxohexanoyl-[acp] => (3R)-3-Hydroxyhexanoyl-[acyl-carrier protein]. (3R)-3-Hydroxyhexanoyl-[acyl-carrier protein] + NADP+ <=> 3-Oxohexanoyl-[acp] + NADPH + H+ (R04953, EC 1.1.1.100). Catalysed by 3-oxoacyl-[acyl-carrier protein] reductase: fabG_1, acsn021_07720, acsn021_19780, fabG_2, fabG_3.
7. (3R)-3-Hydroxyhexanoyl-[acyl-carrier protein] => trans-Hex-2-enoyl-[acp]. (3R)-3-Hydroxyhexanoyl-[acyl-carrier protein] <=> trans-Hex-2-enoyl-[acp] + H2O (R04954, EC 4.2.1.59). Catalysed by 3-hydroxyacyl-[acyl-carrier-protein] dehydratase: fabZ_1, fabZ_2, fabZ_3.
8. trans-Hex-2-enoyl-[acp] => Hexanoyl-[acp]. Hexanoyl-[acp] + NAD+ <=> trans-Hex-2-enoyl-[acp] + NADH + H+ (R04955, EC 1.3.1.9). Catalysed by enoyl-[acyl-carrier protein] reductase II: acsn021_36860.
9. Hexanoyl-[acp] + Malonyl-[acyl-carrier protein] => 3-Oxooctanoyl-[acp]. Hexanoyl-[acp] + Malonyl-[acyl-carrier protein] <=> 3-Oxooctanoyl-[acp] + CO2 + Acyl-carrier protein (R04957, EC 2.3.1.179). Catalysed by 3-oxoacyl-[acyl-carrier-protein] synthase II: acsn021_07690, acsn021_07710, fabF.
10. 3-Oxooctanoyl-[acp] => (3R)-3-Hydroxyoctanoyl-[acyl-carrier protein]. (3R)-3-Hydroxyoctanoyl-[acyl-carrier protein] + NADP+ <=> 3-Oxooctanoyl-[acp] + NADPH + H+ (R04536, EC 1.1.1.100). Catalysed by 3-oxoacyl-[acyl-carrier protein] reductase: fabG_1, acsn021_07720, acsn021_19780, fabG_2, fabG_3.
11. (3R)-3-Hydroxyoctanoyl-[acyl-carrier protein] => trans-Oct-2-enoyl-[acp]. (3R)-3-Hydroxyoctanoyl-[acyl-carrier protein] <=> trans-Oct-2-enoyl-[acp] + H2O (R04537, EC 4.2.1.59). Catalysed by 3-hydroxyacyl-[acyl-carrier-protein] dehydratase: fabZ_1, fabZ_2, fabZ_3.
12. trans-Oct-2-enoyl-[acp] => Octanoyl-[acp]. Octanoyl-[acp] + NAD+ <=> trans-Oct-2-enoyl-[acp] + NADH + H+ (R04958, EC 1.3.1.9). Catalysed by enoyl-[acyl-carrier protein] reductase II: acsn021_36860.
13. Octanoyl-[acp] + Malonyl-[acyl-carrier protein] => 3-Oxodecanoyl-[acp]. Octanoyl-[acp] + Malonyl-[acyl-carrier protein] <=> 3-Oxodecanoyl-[acp] + CO2 + Acyl-carrier protein (R04960, EC 2.3.1.179). Catalysed by 3-oxoacyl-[acyl-carrier-protein] synthase II: acsn021_07690, acsn021_07710, fabF.
14. 3-Oxodecanoyl-[acp] => (3R)-3-Hydroxydecanoyl-[acyl-carrier protein]. (3R)-3-Hydroxydecanoyl-[acyl-carrier protein] + NADP+ <=> 3-Oxodecanoyl-[acp] + NADPH (R04534, EC 1.1.1.100). Catalysed by 3-oxoacyl-[acyl-carrier protein] reductase: fabG_1, acsn021_07720, acsn021_19780, fabG_2, fabG_3.
15. (3R)-3-Hydroxydecanoyl-[acyl-carrier protein] => trans-Dec-2-enoyl-[acp]. (3R)-3-Hydroxydecanoyl-[acyl-carrier protein] <=> trans-Dec-2-enoyl-[acp] + H2O (R04535, EC 4.2.1.59). Catalysed by 3-hydroxyacyl-[acyl-carrier-protein] dehydratase: fabZ_1, fabZ_2, fabZ_3.
16. trans-Dec-2-enoyl-[acp] => Decanoyl-[acp]. Decanoyl-[acp] + NAD+ <=> trans-Dec-2-enoyl-[acp] + NADH + H+ (R04961, EC 1.3.1.9). Catalysed by enoyl-[acyl-carrier protein] reductase II: acsn021_36860.
17. Decanoyl-[acp] + Malonyl-[acyl-carrier protein] => 3-Oxododecanoyl-[acp]. Decanoyl-[acp] + Malonyl-[acyl-carrier protein] <=> 3-Oxododecanoyl-[acp] + CO2 + Acyl-carrier protein (R04963, EC 2.3.1.179). Catalysed by 3-oxoacyl-[acyl-carrier-protein] synthase II: acsn021_07690, acsn021_07710, fabF.
18. 3-Oxododecanoyl-[acp] => (3R)-3-Hydroxydodecanoyl-[acyl-carrier protein]. (3R)-3-Hydroxydodecanoyl-[acyl-carrier protein] + NADP+ <=> 3-Oxododecanoyl-[acp] + NADPH + H+ (R04964, EC 1.1.1.100). Catalysed by 3-oxoacyl-[acyl-carrier protein] reductase: fabG_1, acsn021_07720, acsn021_19780, fabG_2, fabG_3.
19. (3R)-3-Hydroxydodecanoyl-[acyl-carrier protein] => trans-Dodec-2-enoyl-[acp]. (3R)-3-Hydroxydodecanoyl-[acyl-carrier protein] <=> trans-Dodec-2-enoyl-[acp] + H2O (R04965, EC 4.2.1.59). Catalysed by 3-hydroxyacyl-[acyl-carrier-protein] dehydratase: fabZ_1, fabZ_2, fabZ_3.
20. trans-Dodec-2-enoyl-[acp] => Dodecanoyl-[acyl-carrier protein]. Dodecanoyl-[acyl-carrier protein] + NAD+ <=> trans-Dodec-2-enoyl-[acp] + NADH + H+ (R04724, EC 1.3.1.9). Catalysed by enoyl-[acyl-carrier protein] reductase II: acsn021_36860.
21. Dodecanoyl-[acyl-carrier protein] + Malonyl-[acyl-carrier protein] => 3-Oxotetradecanoyl-[acp]. Dodecanoyl-[acyl-carrier protein] + Malonyl-[acyl-carrier protein] <=> 3-Oxotetradecanoyl-[acp] + CO2 + Acyl-carrier protein (R04726, EC 2.3.1.179). Catalysed by 3-oxoacyl-[acyl-carrier-protein] synthase II: acsn021_07690, acsn021_07710, fabF.
22. 3-Oxotetradecanoyl-[acp] => (3R)-3-Hydroxytetradecanoyl-[acyl-carrier protein]. (3R)-3-Hydroxytetradecanoyl-[acyl-carrier protein] + NADP+ <=> 3-Oxotetradecanoyl-[acp] + NADPH + H+ (R04566, EC 1.1.1.100). Catalysed by 3-oxoacyl-[acyl-carrier protein] reductase: fabG_1, acsn021_07720, acsn021_19780, fabG_2, fabG_3.
23. (3R)-3-Hydroxytetradecanoyl-[acyl-carrier protein] => trans-Tetradec-2-enoyl-[acp]. (3R)-3-Hydroxytetradecanoyl-[acyl-carrier protein] <=> trans-Tetradec-2-enoyl-[acp] + H2O (R04568, EC 4.2.1.59). Catalysed by 3-hydroxyacyl-[acyl-carrier-protein] dehydratase: fabZ_1, fabZ_2, fabZ_3.
24. trans-Tetradec-2-enoyl-[acp] => Tetradecanoyl-[acp]. Tetradecanoyl-[acp] + NAD+ <=> trans-Tetradec-2-enoyl-[acp] + NADH + H+ (R04966, EC 1.3.1.9). Catalysed by enoyl-[acyl-carrier protein] reductase II: acsn021_36860.
25. Tetradecanoyl-[acp] + Malonyl-[acyl-carrier protein] => 3-Oxohexadecanoyl-[acp]. Tetradecanoyl-[acp] + Malonyl-[acyl-carrier protein] <=> 3-Oxohexadecanoyl-[acp] + CO2 + Acyl-carrier protein (R04968, EC 2.3.1.179). Catalysed by 3-oxoacyl-[acyl-carrier-protein] synthase II: acsn021_07690, acsn021_07710, fabF.
26. 3-Oxohexadecanoyl-[acp] => (3R)-3-Hydroxypalmitoyl-[acyl-carrier protein]. (3R)-3-Hydroxypalmitoyl-[acyl-carrier protein] + NADP+ <=> 3-Oxohexadecanoyl-[acp] + NADPH + H+ (R04543, EC 1.1.1.100). Catalysed by 3-oxoacyl-[acyl-carrier protein] reductase: fabG_1, acsn021_07720, acsn021_19780, fabG_2, fabG_3.
27. (3R)-3-Hydroxypalmitoyl-[acyl-carrier protein] => trans-Hexadec-2-enoyl-[acp]. (3R)-3-Hydroxypalmitoyl-[acyl-carrier protein] <=> trans-Hexadec-2-enoyl-[acp] + H2O (R04544, EC 4.2.1.59). Catalysed by 3-hydroxyacyl-[acyl-carrier-protein] dehydratase: fabZ_1, fabZ_2, fabZ_3.
28. trans-Hexadec-2-enoyl-[acp] => Hexadecanoyl-[acp]. Hexadecanoyl-[acp] + NAD+ <=> trans-Hexadec-2-enoyl-[acp] + NADH + H+ (R04969, EC 1.3.1.9). Catalysed by enoyl-[acyl-carrier protein] reductase II: acsn021_36860.

## Fatty acid biosynthesis, initiation (module M00082, partly present)
1. Acetyl-CoA => Malonyl-CoA. ATP + Acetyl-CoA + HCO3- <=> ADP + Orthophosphate + Malonyl-CoA (R00742, EC 6.4.1.2). Catalysed by acetyl-CoA carboxylase, biotin carboxylase subunit: accC (acsn021_36800); acetyl-CoA carboxylase carboxyl transferase subunit alpha: accA (acsn021_36780); acetyl-CoA carboxylase biotin carboxyl carrier protein: accB (acsn021_36820).
2. Malonyl-CoA => Malonyl-[acyl-carrier protein]. Malonyl-CoA + Acyl-carrier protein <=> CoA + Malonyl-[acyl-carrier protein] (R01626, EC 2.3.1.39). Catalysed by [acyl-carrier-protein] S-malonyltransferase: fabD (acsn021_36850), acsn021_37360, acsn021_37490.
3. From the substrate of step 1: Acetyl-CoA => Acetyl-[acyl-carrier protein]. Reaction R01624. No gene is listed for this step.
4. Acetyl-[acyl-carrier protein] + Malonyl-[acyl-carrier protein] => Acetoacetyl-[acp]. Reaction R04355 (acsn021_07690, acsn021_07710, fabF), as in step 1 of module M00083.
  Alternative to steps 3-4: Acetyl-CoA + Malonyl-[acyl-carrier protein] => Acetoacetyl-[acp]. Acetyl-CoA + Malonyl-[acyl-carrier protein] <=> Acetoacetyl-[acp] + CoA + CO2 (R10707, EC 2.3.1.180). Catalysed by 3-oxoacyl-[acyl-carrier-protein] synthase III: acsn021_34120.

## Further reactions
  3-Oxohexanoyl-CoA <=> Butanoyl-CoA + Acetyl-CoA. Acetyl-CoA + Butanoyl-CoA <=> CoA + 3-Oxohexanoyl-CoA (R01177, EC 2.3.1.9). Catalysed by acetyl-CoA C-acetyltransferase: atoB (acsn021_01210).
  Acetoacetyl-CoA <=> Acetyl-CoA. 2 Acetyl-CoA <=> CoA + Acetoacetyl-CoA (R00238, EC 2.3.1.9). Catalysed by acetyl-CoA C-acetyltransferase: atoB.
  Hexadecanoic acid => Palmitoyl-CoA. ATP + Hexadecanoic acid + CoA <=> AMP + Palmitoyl-CoA + Diphosphate (R01280, EC 6.2.1.3). Catalysed by long-chain-fatty-acid---CoA ligase: acsn021_24190, acsn021_24230.
  Hexadecanoyl-[acp] => 3-Oxostearoyl-[acp]. Hexadecanoyl-[acp] + Malonyl-[acyl-carrier protein] <=> 3-Oxostearoyl-[acp] + Acyl-carrier protein + CO2 (R07762, EC 2.3.1.179). Catalysed by 3-oxoacyl-[acyl-carrier-protein] synthase II: acsn021_07690, acsn021_07710, fabF.
  3-Oxostearoyl-[acp] => (3R)-3-Hydroxyoctadecanoyl-[acyl-carrier protein]. 3-Oxostearoyl-[acp] + NADPH + H+ <=> (3R)-3-Hydroxyoctadecanoyl-[acyl-carrier protein] + NADP+ (R07763, EC 1.1.1.100). Catalysed by 3-oxoacyl-[acyl-carrier protein] reductase: fabG_1, acsn021_07720, acsn021_19780, fabG_2, fabG_3.
  (3R)-3-Hydroxyoctadecanoyl-[acyl-carrier protein] => (2E)-Octadecenoyl-[acp]. (3R)-3-Hydroxyoctadecanoyl-[acyl-carrier protein] <=> (2E)-Octadecenoyl-[acp] + H2O (R07764, EC 2.3.1.-, 4.2.1.-). Catalysed by 3-hydroxyacyl-[acyl-carrier-protein] dehydratase: fabZ_1, fabZ_2, fabZ_3.
  (2E)-Octadecenoyl-[acp] => Octadecanoyl-[acyl-carrier protein]. (2E)-Octadecenoyl-[acp] + NADH + H+ <=> Octadecanoyl-[acyl-carrier protein] + NAD+ (R07765, EC 1.3.1.9). Catalysed by enoyl-[acyl-carrier protein] reductase II: acsn021_36860.

## Modules complete in this genome
  beta-Oxidation, acyl-CoA synthesis (M00086)
  Fatty acid biosynthesis, elongation (M00083)
